GCA_000011065.1 (dienerlab/2026_strain_course): L-aspartate degradation III (anaerobic)
Organism: an organism or community that the file does not name
4 reactions and 4 genes.

1. L-Glutamate:ammonia ligase (ADP-forming) (rxn00187_c0), EC 6.3.1.2
   ATP + L-Glutamate + NH3 → H+ + ADP + Phosphate + L-Glutamine  (cytosol)
   Genes: AE015928_1_4453 or AE015928_1_551

2. L-Aspartate ammonia-lyase (rxn00347_c0), EC 4.3.1.1
   L-Aspartate → NH3 + Fumarate  (cytosol)
   Genes: AE015928_1_1416 or AE015928_1_2812

3. glutamine synthetase, putative (rxn31278_c0), EC 6.3.1.2
   ATP + NH3 + Undecaprenyl-diphospho-N-acetylmuramoyl-(N-acetylglucosamine)-L-alanyl-D-glutamyl-L-lysyl-D-alanyl-D-alanine → H+ + ADP + Phosphate + Undecaprenyl-diphospho-N-acetylmuramoyl-(N-acetylglucosamine)-L-alanyl-D-glutaminyl-L-lysyl-D-alanyl-D-alanine  (cytosol)
   Genes: AE015928_1_4453 or AE015928_1_551

4. glutamine synthetase, putative (rxn31279_c0), EC 6.3.1.2
   ATP + NH3 + Undecaprenyl-diphospho-N-acetylmuramoyl--N-acetylglucosamine-L-ala-D-glu-meso-2-6-diaminopimeloyl-D-ala-D-ala → H+ + ADP + Phosphate + Undecaprenyl-diphospho-N-acetylmuramoyl-(N-acetylglucosamine)-L-alanyl-D-glutaminyl-meso-2,6-diaminopimeloyl-D-alanyl-D-alanine  (cytosol)
   Genes: AE015928_1_4453 or AE015928_1_551